Pathway: Lysosome - Amycolatopsis sp. EV170708-02-1
KEGG pathway amye04142
Organism: Amycolatopsis sp. EV170708-02-1 (Prokaryotes > Bacteria > Actinomycetota > Amycolatopsis)
Derived from the reference map by orthology, which does not show that the pathway is active here.
Class: Cellular Processes > Transport and catabolism

Lysosomes are membrane-delimited organelles in animal cells serving as the cell's main digestive compartment to which all sorts of macromolecules are delivered for degradation. They contain more than 40 hydrolases in an acidic environment (pH of about 5). After synthesis in the ER, lysosomal enzymes are decorated with mannose-6-phosphate residues, which are recognized by mannose-6-phosphate receptors in the trans-Golgi network. They are packaged into clathrin-coated vesicles and are transported to late endosomes. Substances for digestion are acquired by the lysosomes via a series of processes including endocytosis, phagocytosis, and autophagy.

Genes:
MJQ72_23425: DUF1211 domain-containing protein [K24915]
MJQ72_13875: ricin-type beta-trefoil lectin domain protein [K01201; EC 3.2.1.45]
MJQ72_10905: alpha-L-fucosidase [K01206; EC 3.2.1.51]
MJQ72_13390: alpha-L-fucosidase [K01206; EC 3.2.1.51]
MJQ72_14415: beta-N-acetylhexosaminidase [K12373; EC 3.2.1.52]
MJQ72_23855: beta-N-acetylhexosaminidase [K12373; EC 3.2.1.52]
MJQ72_30930: family 20 glycosylhydrolase [K12373; EC 3.2.1.52]
MJQ72_01960: glycoside hydrolase [K01186; EC 3.2.1.18]
MJQ72_11480: beta-N-acetylglucosaminidase domain-containing protein [K01197; EC 3.2.1.35]
